One subsystem of AGORA2 Enterococcus faecalis 599, a genome-scale metabolic model of Enterococcus faecalis 599, version 2.01: 27 reactions and 31 genes.

- chorismate + L-glutamine -> 4-amino-4-deoxychorismate + L-glutamate in the cytosol. 4-amino-4-deoxychorismate synthase (EC 2.6.1.85), no gene assigned. MetaNetX MNXR30623.
- 4-amino-4-deoxychorismate -> 4-Aminobenzoate + H+ + Pyruvate in the cytosol. 4-aminobenzoate synthase (EC 4.1.3.38), encoded by WP_002389176.1. MetaNetX MNXR467.
- 2-Amino-4-hydroxy-6-hydroxymethyl-7,8-dihydropteridine + 4-Aminobenzoate -> Dihydropteroate + H2O in the cytosol. dihydropteroate synthase (EC 2.5.1.15), encoded by WP_002378283.1. MetaNetX MNXR1587.
- ATP + Dihydropteroate + L-glutamate -> ADP + 7,8-Dihydrofolate + H+ + phosphate in the cytosol. dihydrofolate synthase (EC 6.3.2.12), encoded by 1134784.3.921_11_19.peg. MetaNetX MNXR32670.
- 7,8-Dihydrofolate + NADP+ <-> Folate + NADPH in the cytosol. dihydrofolate reductase (EC 1.5.1.3), encoded by HMPREF1327_RS10960 or HMPREF1327_RS14460 or WP_002357568.1 or WP_002355209.1. MetaNetX MNXR2269.
- 7,8-Dihydrofolate + H+ + NADPH <-> NADP+ + 5,6,7,8-Tetrahydrofolate in the cytosol. Dihydrofolate Reductase (EC 1.5.1.3), encoded by 1134784.3.1420_12.peg or 1134784.3.1683_12.peg or 1134784.3.2089_12.peg. Rhea 15012; KEGG R00939; MetaNetX MNXR97401.
- 5-formyltetrahydrofolate(2-) + L-glutamate <-> H+ + N-Formyl-L-glutamate + 5,6,7,8-Tetrahydrofolate in the cytosol. 5-Formyltetrahydrofolate:L-glutamate N-formiminotransferase, encoded by WP_002365369.1 or HMPREF1327_RS16470.
- ATP + L-glutamate + 5,6,7,8-Tetrahydrofolate -> ADP + H+ + phosphate + Tetrahydrofolyl-[Glu](2) in the cytosol. TetrahydrofolateL-glutamate gamma-ligase (ADP-forming) (EC 6.3.2.17), encoded by 1134784.3.921_11_19.peg. MetaNetX MNXR82872.
- ATP + Formate + 5,6,7,8-Tetrahydrofolate -> 10-Formyltetrahydrofolate + ADP + phosphate in the cytosol. Formate-Tetrahydrofolate Ligase (EC 6.3.2.17), encoded by HMPREF1327_RS13765 or WP_002378379.1. MetaNetX MNXR2319.
- 10-Formyltetrahydrofolate + ATP + 4 L-glutamate -> 10-formyltetrahydrofolate-[Glu](5) + ADP + 3 H2O + H+ + phosphate in the cytosol. Folylpolyglutamate Synthetase (10Fthf) (EC 6.3.2.17), encoded by HMPREF1327_RS08465 and HMPREF1327_RS08465. MetaNetX MNXR81305.
- H2O + 5,10-Methenyltetrahydrofolate <-> 10-Formyltetrahydrofolate + H+ in the cytosol. Methenyltetrahydrofolate Cyclohydrolase (EC 3.5.4.9), encoded by (HMPREF1327_RS13765 or WP_002378379.1) or (HMPREF1327_RS04710 and HMPREF1327_RS04710). Rhea 23703; KEGG R01655; MetaNetX MNXR101748.
- 5-Formiminotetrahydrofolate + L-glutamate <-> N-Formimidoyl-L-glutamate + H+ + 5,6,7,8-Tetrahydrofolate in the cytosol. Glutamate formiminotransferase (EC 2.1.2.5) @ Glutamate formyltransferase, encoded by WP_002365369.1 or HMPREF1327_RS16470. MetaNetX MNXR32839.
- Glycine + NAD+ + 5,6,7,8-Tetrahydrofolate -> CO2 + 5,10-Methylenetetrahydrofolate + NADH + Ammonium in the cytosol. Glycine Cleavage System (EC 2.1.2.10), encoded by WP_002360141.1 or HMPREF1327_RS13505. MetaNetX MNXR83036.
- 5-Methyltetrahydrofolate + NADP+ <-> 2 H+ + 5,10-Methylenetetrahydrofolate + NADPH in the cytosol. methylenetetrahydrofolate reductase NADPH2 (EC 1.5.1.20), no gene assigned. MetaNetX MNXR3645.
- 5,10-Methylenetetrahydrofolate + NADP+ <-> 5,10-Methenyltetrahydrofolate + NADPH in the cytosol. Methylenetetrahydrofolate Dehydrogenase (NADP) (EC 1.5.1.5), encoded by HMPREF1327_RS04710 and HMPREF1327_RS04710. Rhea 22815; KEGG R01220; MetaNetX MNXR101749.
- 5-formyltetrahydrofolate(2-) + H+ <-> H2O + 5,10-Methenyltetrahydrofolate in the cytosol. aminomethyltransferase, encoded by HMPREF1327_RS13505 or WP_002360141.1. MetaNetX MNXR2272.
- N2-Formyl-N1-(5-phospho-D-ribosyl)glycinamide + 2 H+ + 5,6,7,8-Tetrahydrofolate <-> N1-(5-Phospho-D-ribosyl)glycinamide + H2O + 5,10-Methenyltetrahydrofolate in the cytosol. rxn03005, encoded by WP_002360141.1 or HMPREF1327_RS13505.
- 2-Amino-4-hydroxy-6-hydroxymethyl-7,8-dihydropteridine diphosphate + 4-Aminobenzoate -> Dihydropteroate + Diphosphate in the cytosol. dihydropteroate synthase (EC 2.5.1.15), encoded by 1134784.3.1393.peg or 1134784.3.1394.peg. MetaNetX MNXR69004.
- 7,8-dihydroneopterin 3-triphosphate(4-) + 3 H2O -> Dihydroneopterin + 2 H+ + 3 phosphate in the cytosol. alkaline phosphatase (Dihydroneopterin) (EC 3.1.3.1), encoded by HMPREF1327_RS08580 or WP_002361096.1 or WP_002378413.1. MetaNetX MNXR603.
- Dihydroneopterin -> 2-Amino-4-hydroxy-6-hydroxymethyl-7,8-dihydropteridine + glycolaldehyde in the cytosol. dihydroneopterin aldolase (EC 4.1.2.25), encoded by 1134784.3.1398_7.peg. MetaNetX MNXR1567.
- 2-Amino-4-hydroxy-6-hydroxymethyl-7,8-dihydropteridine + ATP -> 2-Amino-4-hydroxy-6-hydroxymethyl-7,8-dihydropteridine diphosphate + AMP + H+ in the cytosol. 2-amino-4-hydroxy-6-hydroxymethyldihydropteridine diphosphokinase (EC 2.7.6.3), encoded by 1134784.3.1397.peg. MetaNetX MNXR55638.
- meso-2,6-Diaminoheptanedioate + H2O + NADP+ <-> H+ + L-2-Amino-6-oxopimelate + NADPH + Ammonium in the cytosol. Meso-diaminopimelate D-dehydrogenase (EC 1.4.1.16), encoded by 1134784.3.2162.peg. MetaNetX MNXR93769.
- 5-formyltetrahydrofolate(2-) + ATP -> ADP + 5,10-Methenyltetrahydrofolate + phosphate in the cytosol. 5-Formethyltetrahydrofolate Cyclo-Ligase (EC 6.3.3.2), encoded by HMPREF1327_RS11555 or WP_002362346.1. Rhea 10491; KEGG R02301; MetaNetX MNXR99668.
- GTP + H2O -> Formamidopyrimidine nucleoside triphosphate in the cytosol. GTP 7, 8-8, 9-Dihydrolase (EC 3.5.4.16), encoded by HMPREF1327_RS10835 or (HMPREF1327_RS06125 or WP_002401414.1). MetaNetX MNXR2834.
- Formamidopyrimidine nucleoside triphosphate + H2O -> 2,5-Diaminopyrimidine nucleoside triphosphate + Formate + H+ in the cytosol. Formamidopyrimidine Nucleoside Triphosphate 7, 8-8, 9-Dihydrolase (EC 3.5.4.16), encoded by HMPREF1327_RS10835 or (WP_002401414.1 or HMPREF1327_RS06125). MetaNetX MNXR85297.
- 2,5-Diaminopyrimidine nucleoside triphosphate -> 2,5-Diamino-6-(5-triphosphoryl-3,4-trihydroxy-2-oxopentyl)- amino-4-oxopyrimidine in the cytosol. GTP 7, 8-8, 9-Dihydrolase (EC 3.5.4.16), encoded by HMPREF1327_RS10835 or (WP_002401414.1 or HMPREF1327_RS06125). MetaNetX MNXR74388.
- 7,8-dihydroneopterin 3-triphosphate(4-) + H2O -> 2,5-Diamino-6-(5-triphosphoryl-3,4-trihydroxy-2-oxopentyl)- amino-4-oxopyrimidine in the cytosol. 2-Amino-4-Hydroxy-6- (Erythro-1, 2, 3-Trihydroxypropyl) Dihydropteridine Triphosphate 7, 8-8, 9-Dihydrolase (EC 3.5.4.16), encoded by HMPREF1327_RS10835 or (WP_002401414.1 or HMPREF1327_RS06125). MetaNetX MNXR74304.

Subsystem: Folate metabolism